One subsystem of BiGGr 562_19823, a genome-scale metabolic model of Escherichia coli (genome 562.19823): 16 reactions and 17 genes.
The model file names no subsystems; reactions are grouped by the subsystem or pathway that their identifiers have in BiGG, VMH, KEGG or MetaCyc, so a group may be only a fragment of its pathway.

reaction | equation | compartment | EC | gene rule | PMID
3-isopropylmalate dehydrogenase | (2R,3S)-3-isopropylmalate(2-) + NAD(1-) -> (2S)-2-isopropyl-3-oxosuccinate(2-) + hydron + NADH(2-) | cytosol | 1.1.1.85 | NOBPDFOK_04528 or NOBPDFOK_02735 | -
2-Oxo-4-methyl-3-carboxypentanoate decarboxylation | (2S)-2-isopropyl-3-oxosuccinate(2-) + hydron -> 4-methyl-2-oxopentanoate + CO2 | cytosol | 1.1.1.85 | GAP | -
leucine transaminase (irreversible) | 4-methyl-2-oxopentanoate + L-glutamate(1-) -> 2-oxoglutarate(2-) + L-leucine zwitterion | cytosol | 2.6.1.42, 2.6.1.6, 2.6.1.67 | NOBPDFOK_00617 or NOBPDFOK_05038 | -
isoleucine transaminase | 2-oxoglutarate(2-) + L-isoleucine zwitterion <-> (S)-3-methyl-2-oxovalerate + L-glutamate(1-) | cytosol | 2.6.1.42 | NOBPDFOK_00617 | -
valine transaminase | 2-oxoglutarate(2-) + L-valine zwitterion <-> 3-methyl-2-oxobutanoate + L-glutamate(1-) | cytosol | 2.6.1.42, 2.6.1.6 | NOBPDFOK_00617 | -
2-isopropylmalate synthase | 3-methyl-2-oxobutanoate + acetyl-CoA(4-) + H2O -> (2S)-2-isopropylmalate(2-) + coenzyme A(4-) + hydron | cytosol | 2.3.3.13 | NOBPDFOK_04527 | -
2-isopropylmalate hydratase | 2-isopropylmaleate(2-) + H2O <-> (2S)-2-isopropylmalate(2-) | cytosol | 4.2.1.33 | NOBPDFOK_04530 and NOBPDFOK_04529 | -
2-aceto-2-hydroxybutanoate synthase | 2-oxobutanoate + hydron + pyruvate -> (S)-2-acetyl-2-hydroxybutanoate + CO2 | cytosol | 2.2.1.6 | (NOBPDFOK_00719 and NOBPDFOK_00718) or (NOBPDFOK_04525 and NOBPDFOK_04524) | -
ketol-acid reductoisomerase (2-Acetolactate) | (S)-2-acetyl-2-hydroxybutanoate + hydron + NADPH(4-) <-> (2R,3R)-2,3-dihydroxy-3-methylpentanoate + NADP(3-) | cytosol | 1.1.1.86 | NOBPDFOK_00613 | -
Dihydroxy-acid dehydratase (2,3-dihydroxy-3-methylpentanoate) | (2R,3R)-2,3-dihydroxy-3-methylpentanoate -> (S)-3-methyl-2-oxovalerate + H2O | cytosol | 4.2.1.9 | NOBPDFOK_00616 | -
ketol-acid reductoisomerase (2,3-dihydroxy-3-methylbutanoate) | (R)-2,3-dihydroxy-3-methylbutanoate + NADP(3-) <-> (2S)-2-hydroxy-2-methyl-3-oxobutanoate + hydron + NADPH(4-) | cytosol | 1.1.1.383, 1.1.1.86 | NOBPDFOK_00613 | -
acetolactate synthase | hydron + 2 pyruvate -> (2S)-2-hydroxy-2-methyl-3-oxobutanoate + CO2 | cytosol | 2.2.1.6 | (NOBPDFOK_04525 and NOBPDFOK_04524) or (NOBPDFOK_00719 and NOBPDFOK_00718) | -
Valine-pyruvate aminotransferase | 3-methyl-2-oxobutanoate + L-alanine <-> pyruvate + L-valine zwitterion | cytosol | 2.6.1.66 | NOBPDFOK_00842 | -
dihydroxy-acid dehydratase (2,3-dihydroxy-3-methylbutanoate) | (R)-2,3-dihydroxy-3-methylbutanoate -> 3-methyl-2-oxobutanoate + H2O | cytosol | 4.2.1.9 | NOBPDFOK_00616 | -
3-isopropylmalate dehydratase | (2R,3S)-3-isopropylmalate(2-) <-> 2-isopropylmaleate(2-) + H2O | cytosol | 4.2.1.33 | NOBPDFOK_04530 and NOBPDFOK_04529 | -
L-threonine deaminase | L-threonine zwitterion -> 2-oxobutanoate + ammonium | cytosol | 4.3.1.19 | NOBPDFOK_00615 or NOBPDFOK_01285 | -

Genes: NOBPDFOK_00617, NOBPDFOK_04530, NOBPDFOK_04529, NOBPDFOK_00719, NOBPDFOK_00718, NOBPDFOK_04525, NOBPDFOK_04524, NOBPDFOK_00616, NOBPDFOK_05038, NOBPDFOK_04528, NOBPDFOK_02735, NOBPDFOK_00613, NOBPDFOK_04527, NOBPDFOK_00615, NOBPDFOK_01285, NOBPDFOK_00842, GAP

Subsystem: Valine, leucine, and isoleucine metabolism